Path2Models BMID000000140299: Dioxin degradation
Organism: Legionella pneumophila (strain Corby)
1 reaction and 1 gene.
The model assigns no subsystems; reactions are grouped by the KEGG pathway of their KEGG reaction, so a group may be only a fragment of its pathway. Arrows are two-way because the pipeline did not curate directions.

1. 4-hydroxy-2-oxopentanoate pyruvate-lyase (acetaldehyde-forming) (MNXR2997_i), EC 4.1.3.39
   pyruvate + acetaldehyde <=> 4-hydroxy-2-oxopentanoate  (intracellular)
   Genes: LPC_0455
   KEGG R00750